superpathway of fermentation (Chlamydomonas reinhardtii) in an organism or community that the file does not name
Subsystem of Generated by homology with MetaCyc database (JunGeng/Microbiota-D3), a genome-scale metabolic model of an organism or community that the file does not name. It holds 5 reactions and 5 genes.

1. alcohol dehydrogenase;ethanol dehydrogenase;NAD-dependent alcohol dehydrogenase;ethanol:NAD+ oxidoreductase (ALCOHOL-DEHYDROG-RXN), EC 1.1.1.1
   ethanol + NAD+ <=> acetaldehyde + NADH + H+  (system)
   Genes: WP_115639106.1

2. acetaldehyde dehydrogenase (acylating);acetaldehyde dehydrogenase (acetylating);acylating aldehyde dehydrogenase (ACETALD-DEHYDROG-RXN), EC 1.2.1.10
   acetaldehyde + CoA + NAD+ <=> acetyl-CoA + NADH + H+  (system)
   Genes: WP_115639106.1

3. pyruvate formate-lyase;pyruvate formate lyase (PYRUVFORMLY-RXN), EC 2.3.1.54
   acetyl-CoA + formate <=> CoA + pyruvate  (system)
   Genes: WP_003502908.1

4. phosphate acetyltransferase;phosphotransacetylase (PHOSACETYLTRANS-RXN), EC 2.3.1.8
   acetyl-CoA + phosphate <=> acetyl phosphate + CoA  (system)
   Genes: WP_003500891.1 or WP_003510627.1

5. acetate kinase (ACETATEKIN-RXN), EC 2.7.2.1
   acetate + ATP <=> acetyl phosphate + ADP  (system)
   Genes: WP_003510629.1